KBase model GCF_000354175.2: One carbon pool by folate
Organism: Vibrio alginolyticus NBRC 15630 = ATCC 17749
8 reactions and 5 genes.
The model file names no subsystems; reactions are grouped by the subsystem or pathway that their identifiers have in BiGG, VMH, KEGG or MetaCyc, so a group may be only a fragment of its pathway.

1. 5-methyltetrahydrofolate:NADP+ oxidoreductase, EC 1.5.1.20
   NADP + 5-Methyltetrahydrofolate <=> NADPH + H+ + 5-10-Methylenetetrahydrofolate  (cytosol)
   Genes: N646_RS09155

2. 5,10-methylenetetrahydrofolate:NADP+ oxidoreductase, EC 1.5.1.5
   NADP + 5-10-Methylenetetrahydrofolate <=> NADPH + 5-10-Methenyltetrahydrofolate  (cytosol)
   Genes: N646_RS15080

3. 5,10-Methenyltetrahydrofolate 5-hydrolase(decyclizing), EC 3.5.4.9
   H2O + 5-10-Methenyltetrahydrofolate <=> H+ + 10-Formyltetrahydrofolate  (cytosol)
   Genes: N646_RS20870 or N646_RS15080

4. Formate:tetrahydrofolate ligase (ADP-forming), EC 6.3.4.3
   ATP + Formate + Tetrahydrofolate <=> ADP + Phosphate + 10-Formyltetrahydrofolate  (cytosol)
   Genes: N646_RS20870

5. 5-methyltetrahydrofolate:NAD+ oxidoreductase, EC 1.5.1.20
   NAD + 5-Methyltetrahydrofolate <=> NADH + H+ + 5-10-Methylenetetrahydrofolate  (cytosol)
   Genes: N646_RS09155

6. 5-Formyltetrahydrofolate cyclo-ligase (ADP-forming), EC 6.3.3.2
   ATP + 5-Formyltetrahydrofolate => ADP + Phosphate + 5-10-Methenyltetrahydrofolate  (cytosol)
   Genes: N646_RS08150

7. 5,6,7,8-Tetrahydrofolate:NADP+ oxidoreductase, EC 1.5.1.3
   NADP + Tetrahydrofolate <=> NADPH + H+ + Dihydrofolate  (cytosol)
   Genes: N646_RS12535

8. Dihydrofolate:NADP+ oxidoreductase, EC 1.5.1.3
   NADP + Dihydrofolate <=> NADPH + H+ + Folate  (cytosol)
   Genes: N646_RS12535

Genes: N646_RS09155, N646_RS15080, N646_RS20870, N646_RS08150, N646_RS12535